One subsystem of AGORA2 Streptococcus mutans 5SM3, a genome-scale metabolic model of Streptococcus mutans 5SM3, version 2.01: 5 reactions and 3 genes.

- CMP-N-acetyl-beta-neuraminate(2-) + alpha-N-acetylneuraminosyl-(2->3)-beta-D-galactosyl-(1->4)-beta-D-glucosylceramide(1-) <=> CMP + GD3 + proton in the cytosol. CMP-N-acetylneuraminate:alpha-N-acetylneuraminyl-2,3-beta-D-galactoside alpha-2,8-N-acetylneuraminyltransferase, encoded by SMU50_RS01330.
- alpha-N-Acetylneuraminyl-2,3-beta-D-galactosyl-R + CMP-N-acetyl-beta-neuraminate(2-) <=> alpha-N-Acetylneuraminyl-2,8-alpha-N-acetylneuraminyl-2,3-beta-D- galactosyl-R + CMP + proton in the cytosol. CMP-N-acetylneuraminate:alpha-N-acetylneuraminyl-2,3-beta-D-galactoside alpha-2,8-N-acetylneuraminyltransferase, encoded by SMU50_RS01330.
- N-acetylneuraminate + GT1b <=> GQ1 + Water in the cytosol. Acylneuraminyl hydrolase, encoded by SMU50_RS07380.
- N-acetylneuraminate + D-galactosyl-N-acylsphingosine + proton <=> N-Acetylneuraminyl-Galactosylceramide + Water in the cytosol. Acylneuraminyl hydrolase, encoded by SMU50_RS07380.
- D-Fuconate <=> 2-Dehydro-3-deoxy-D-fuconate + Water in the cytosol. D-Fuconate hydro-lyase, encoded by WP_002268715.1.

Subsystem: N-glycan degradation